One subsystem of Methanococcus_maripaludis_S2_SEED_model (marichards/methanococcus), a genome-scale metabolic model of Methanococcus maripaludis S2: 6 reactions and 4 genes.
The model file names no subsystems; reactions are grouped by the subsystem or pathway that their identifiers have in BiGG, VMH, KEGG or MetaCyc, so a group may be only a fragment of its pathway.

reaction | equation | compartment | EC | gene rule | PMID
ATP:4-amino-5-hydroxymethyl-2-methylpyrimidine 5-phosphotransferase | ATP + Toxopyrimidine ⇌ 4-Amino-5-phosphomethyl-2-methylpyrimidine + ADP | cytosol | 2.7.1.49 | fig|267377.1.peg.1639 | -
ATP:4-amino-2-methyl-5-phosphomethylpyrimidine phosphotransferase | ATP + 4-Amino-5-phosphomethyl-2-methylpyrimidine ⇌ 4-Amino-2-methyl-5-diphosphomethylpyrimidine + ADP | cytosol | 2.7.4.7 | fig|267377.1.peg.1639 | -
2-Methyl-4-amino-5-hydroxymethylpyrimidine-diphosphate:4-methyl-5- | H+ + 4-Amino-2-methyl-5-diphosphomethylpyrimidine + 4-Methyl-5--2-phosphoethyl-thiazole ⇌ Thiamine phosphate + PPi | cytosol | 2.5.1.3 | fig|267377.1.peg.1139 | -
ATP:thiamin-phosphate phosphotransferase | Thiamine phosphate + ATP ⇌ ADP + TPP | cytosol | 2.7.4.16 | fig|267377.1.peg.1124 | -
ATP:4-methyl-5-(2-hydroxyethyl)-thiazole 2-phosphotransferase | ATP + 4-Methyl-5--2-hydroxyethyl-thiazole ⇌ ADP + 4-Methyl-5--2-phosphoethyl-thiazole | cytosol | 2.7.1.50 | fig|267377.1.peg.1138 | -
ATP:thiamine phosphotransferase | ATP + Thiamin → Thiamine phosphate + ADP | cytosol | 2.7.1.89 | unknown gene | -

Genes: fig|267377.1.peg.1639, fig|267377.1.peg.1139, fig|267377.1.peg.1124, fig|267377.1.peg.1138

Subsystem: Thiamine metabolism